One subsystem of 267671.5.cop (O2U/Lepto-Gluc-Metab), a genome-scale metabolic model of an organism or community that the file does not name: 7 reactions and 8 genes.
The model file names no subsystems; reactions are grouped by the subsystem or pathway that their identifiers have in BiGG, VMH, KEGG or MetaCyc, so a group may be only a fragment of its pathway.
The model names genes by KEGG entries, such as dau:Daud_2046. These are probably homologs, not this organism's own genes.

- 5'-Deoxy-5-fluorocytidine + H2O + H+ <-> Doxifluridine + NH3 in the cytosol. 5'-deoxy-5-fluorocytidine aminohydrolase (EC 3.5.4.5), encoded by dau:Daud_2046.
- 6-Methylmercaptopurine + PRPP <-> 6-Methylthioinosine-5'-monophosphate + PPi + H+ in the cytosol. 6-Methylthiopurine 5'-Monophosphate Ribonucleotide:Diphosphate Phospho-D-Ribosyltransferase (EC 2.4.2.8), encoded by paeu:BN889_05176 or lil:LA_4295.
- Mercaptopurine + PRPP <-> 6-Thioinosine 5'-monophosphate + PPi + H+ in the cytosol. 6-Thioinosine 5'-Monophosphate:Diphosphate Phospho-D-Ribosyltransferase (EC 2.4.2.8), encoded by paeu:BN889_05176 or lil:LA_4295.
- H2O + NAD + 6-Thioinosine 5'-monophosphate <-> 6-Thioxanthine 5'-monophosphate + NADH + H+ in the cytosol. 6-thioinosine 5'-monophosphate:NAD+ oxidoreductase (EC 1.1.1.205), encoded by lil:LA_1986 or ftu:FTT_1317c.
- 6-Thioxanthine 5'-monophosphate + H2O + ATP + L-Glutamine <-> 6-Thioguanosine monophosphate + PPi + AMP + L-Glutamate + 3 H+ in the cytosol. 6-Thioxanthine 5'-Monophosphate:L-Glutamine Amido-Ligase (Amp-Forming) (EC 6.3.5.2), encoded by axo:NH44784_059261 or lil:LA_2087.
- Thioguanine + PRPP <-> PPi + H+ + 6-Thioguanosine monophosphate in the cytosol. 6-Thioguanosine Monophosphate:Diphosphate Phospho-D-Ribosyltransferase (EC 2.4.2.8), encoded by paeu:BN889_05176 or lil:LA_4295.
- 5-Fluorouridine + ATP <-> 5-Fluorouridine monophosphate + ADP + H+ in the cytosol. ATP:5-fluorouridine 5'-phosphotransferase (EC 2.7.1.48), encoded by tpx:Turpa_2698.

Subsystem: Drug metabolism - other enzymes